One subsystem of 333849.47 (emmamglass/PATHGENN), a genome-scale metabolic model of Enterococcus faecium DO: 21 reactions and 7 genes.
The model file names no subsystems; reactions are grouped by the subsystem or pathway that their identifiers have in BiGG, VMH, KEGG or MetaCyc, so a group may be only a fragment of its pathway.
The model names genes by KEGG entries, such as hsi:BOX17_13615. These are probably homologs, not this organism's own genes.

1. glutathione-S-transferase, EC 2.5.1.18
   GSH + 2,3-Epoxyaflatoxin B1 <=> Aflatoxin B1exo-8,9-epoxide-GSH  (cytosol)
   Genes: hsi:BOX17_13615 or sar:SAR0971

2. 1,1-Dichloroethylene-Epoxide:Glutathione S-(Chloroepoxyethyl)Transferase [2-(S-Glutathionyl)Acetyl-Chloride-Forming], EC 2.5.1.18
   2,2-Dichlorooxirane + GSH <=> 2-(S-Glutathionyl)acetyl chloride + H+ + Cl-  (cytosol)
   Genes: hsi:BOX17_13615 or sar:SAR0971

3. Trichloroethene:Glutathione S-(1,2-Dichlorovinyl)Transferase, EC 2.5.1.18
   GSH + TCE <=> DCVG + H+ + Cl-  (cytosol)
   Genes: hsi:BOX17_13615 or sar:SAR0971

4. 2-(S-Glutathionyl)Acetyl-Chloride:Glutathione 2-(S-Glutathionyl)Acetyltransferase, EC 2.5.1.18
   GSH + 2-(S-Glutathionyl)acetyl chloride <=> 2-(S-Glutathionyl)acetyl glutathione + H+ + Cl-  (cytosol)
   Genes: hsi:BOX17_13615 or sar:SAR0971

5. Chloroacetyl-Chloride:Glutathione S-Chloroacetyltransferase, EC 2.5.1.18
   Chloroacetyl chloride + GSH <=> S-(2-Chloroacetyl)glutathione + H+ + Cl-  (cytosol)
   Genes: hsi:BOX17_13615 or sar:SAR0971

6. 1-Nitro-5-Hydroxy-6-Glutathionyl-5,6-Dihydronaphthalene Glutathione-Lyase (Epoxide-Forming), EC 2.5.1.18
   1-Nitronaphthalene-5,6-oxide + GSH <=> 1-Nitro-5-hydroxy-6-glutathionyl-5,6-dihydronaphthalene  (cytosol)
   Genes: hsi:BOX17_13615 or sar:SAR0971

7. 1-Nitro-7-Hydroxy-8-Glutathionyl-7,8-Dihydronaphthalene Glutathione-Lyase (Epoxide-Forming), EC 2.5.1.18
   1-Nitronaphthalene-7,8-oxide + GSH <=> 1-Nitro-7-hydroxy-8-glutathionyl-7,8-dihydronaphthalene  (cytosol)
   Genes: hsi:BOX17_13615 or sar:SAR0971

8. 2,3-Dihydro-2-S-Glutathionyl-3-Hydroxy Bromobenzene Glutathione-Lyase (Epoxide-Forming), EC 2.5.1.18
   Bromobenzene-2,3-oxide + GSH <=> 2,3-Dihydro-2-S-glutathionyl-3-hydroxy bromobenzene  (cytosol)
   Genes: hsi:BOX17_13615 or sar:SAR0971

9. 7,8-dihydro-7-hydroxy-8-S-glutathionyl-benzo[a]pyrene hydrolase, EC 2.5.1.18
   Benzo[a]pyrene-cis-7,8-dihydrodiol + GSH <=> 7,8-Dihydro-7-hydroxy-8-S-glutathionyl-benzo[a]pyrene + H2O  (cytosol)
   Genes: hsi:BOX17_13615 or sar:SAR0971

10. (1S)-Hydroxy-(2S)-Glutathionyl-1,2-Dihydronaphthalene Glutathione-Lyase (Epoxide-Forming), EC 2.5.1.18
   (1S,2R)-Naphthalene epoxide + GSH <=> (1S)-Hydroxy-(2S)-glutathionyl-1,2-dihydronaphthalene  (cytosol)
   Genes: hsi:BOX17_13615 or sar:SAR0971

11. S-(2,2-Dichloro-1-Hydroxy)Ethyl-Glutathione 2,2-Dichloroacetaldehyde-Lyase (Glutathione-Forming), EC 2.5.1.18
   2,2-Dichloroacetaldehyde + GSH <=> S-(2,2-Dichloro-1-hydroxy)ethyl glutathione  (cytosol)
   Genes: hsi:BOX17_13615 or sar:SAR0971

12. 4,5-Dihydro-4-Hydroxy-5-S-Glutathionyl-Benzo[A]Pyrene Glutathione-Lyase (Epoxide-Forming), EC 2.5.1.18
   Benzo[a]pyrene-4,5-oxide + GSH <=> 4,5-Dihydro-4-hydroxy-5-S-glutathionyl-benzo[a]pyrene  (cytosol)
   Genes: hsi:BOX17_13615 or sar:SAR0971

13. 2-Bromoacetaldehyde:Glutathione S-(Formylmethyl)Transferase, EC 2.5.1.18
   2-Bromoacetaldehyde + GSH <=> HBr + S-(Formylmethyl)glutathione + H+  (cytosol)
   Genes: hsi:BOX17_13615 or sar:SAR0971

14. 1,2-Dibromoethane:Glutathione Ethylenetransferase, EC 2.5.1.18
   1,2-Dibromoethane + GSH <=> Glutathione episulfonium ion + H+ + 2 HBr  (cytosol)
   Genes: hsi:BOX17_13615 or sar:SAR0971

15. (1R)-Glutathionyl-(2R)-Hydroxy-1,2-Dihydronaphthalene Glutathione-Lyase (Epoxide-Forming), EC 2.5.1.18
   GSH + (1S,2R)-Naphthalene epoxide <=> (1R)-Glutathionyl-(2R)-hydroxy-1,2-dihydronaphthalene  (cytosol)
   Genes: hsi:BOX17_13615 or sar:SAR0971

16. 3,4-Dihydro-3-Hydroxy-4-S-Glutathionyl Bromobenzene Glutathione-Lyase (Epoxide-Forming), EC 2.5.1.18
   Bromobenzene-3,4-oxide + GSH <=> 3,4-Dihydro-3-hydroxy-4-S-glutathionyl bromobenzene  (cytosol)
   Genes: hsi:BOX17_13615 or sar:SAR0971

17. 1-Nitro-5-Glutathionyl-6-Hydroxy-5,6-Dihydronaphthalene Glutathione-Lyase (Epoxide-Forming), EC 2.5.1.18
   GSH + 1-Nitronaphthalene-5,6-oxide <=> 1-Nitro-5-glutathionyl-6-hydroxy-5,6-dihydronaphthalene  (cytosol)
   Genes: hsi:BOX17_13615 or sar:SAR0971

18. (1R)-Hydroxy-(2R)-Glutathionyl-1,2-Dihydronaphthalene Glutathione-Lyase (Epoxide-Forming), EC 2.5.1.18
   (1R,2S)-Naphthalene epoxide + GSH <=> (1R)-Hydroxy-(2R)-glutathionyl-1,2-dihydronaphthalene  (cytosol)
   Genes: hsi:BOX17_13615 or sar:SAR0971

19. 1-Nitro-7-Glutathionyl-8-Hydroxy-7,8-Dihydronaphthalene Glutathione-Lyase (Epoxide-Forming), EC 2.5.1.18
   GSH + 1-Nitronaphthalene-7,8-oxide <=> 1-Nitro-7-glutathionyl-8-hydroxy-7,8-dihydronaphthalene  (cytosol)
   Genes: hsi:BOX17_13615 or sar:SAR0971

20. Trichloroethanol:NAD+ oxidoreductase, EC 1.1.1.1
   Chloral hydrate + NADH + H+ <=> Trichloroethanol + H2O + NAD  (cytosol)
   Genes: bal:BACI_c34570 or efc:EFAU004_00331 or lros:LROSL1_0248 or reh:H16_B1699

21. 1,2-Dihydronaphthalene-1,2-diol dehydrogenase, EC 1.3.1.20
   1,2-Dihydronaphthalene-1,2-diol + NADP => 1,2-Naphthalenediol + NADPH + H+  (cytosol)
   Genes: pkb:B4V02_20495

Subsystem: Metabolism of xenobiotics by cytochrome P450